pcSecPichia (edkerk/pcSecYeastSpecies): Reactions with no subsystem (part 27 of 128)
Organism: Komagataella phaffii GS115
18061 reactions and 849 genes.

4532. PAS chr1-3 0156 OG M1 M8 GLNG Golgi N linked glycosylation III sec MPoLII complex (PAS_chr1-3_0156_GLNG_Golgi_N_linked_glycosylation_III_sec_MPoLII_complex)
   6 GDP-D-mannose + PAS_chr1-3_0156_OG_M1_M8_GNG_G2 → 6 GDP + PAS_chr1-3_0156_OG_M1_M8_GNG_G3  (Golgi)

4533. PAS chr1-3 0156 OG M1 M8 GLNG Golgi N linked glycosylation II sec Mnn2pA complex (PAS_chr1-3_0156_GLNG_Golgi_N_linked_glycosylation_II_sec_Mnn2pA_complex)
   0.2 GDP-D-mannose + PAS_chr1-3_0156_OG_M1_M8_GNG_G3 → 0.2 GDP + PAS_chr1-3_0156_OG_M1_M8_GNG_G4  (Golgi)

4534. PAS chr1-3 0156 OG M1 M8 GNG G4 GLOG Golgi O linked manosylation I sec KTR complex (PAS_chr1-3_0156_GLOG_Golgi_O_linked_manosylation_I_sec_KTR_complex)
   4 GDP-D-mannose + PAS_chr1-3_0156_OG_M1_M8_GNG_G4 → 4 GDP + PAS_chr1-3_0156_OG_M1_M8_GNG_G4_GOG_G1  (Golgi)

4535. PAS_chr1-3_0156_OG_M1_M8_GNG_G4_GOG_G1 Mature (PAS_chr1-3_0156_Mature)
   PAS_chr1-3_0156_OG_M1_M8_GNG_G4_GOG_G1 → PAS_chr1-3_0156_OG_M1_M8_GNG_G4_GOG_G1_mature  (Golgi)

4536. PAS chr1-3 0156 OG M1 M8 GLNG Golgi N linked glycosylation II sec Mnn2pB complex (PAS_chr1-3_0156_GLNG_Golgi_N_linked_glycosylation_II_sec_Mnn2pB_complex)
   0.2 GDP-D-mannose + PAS_chr1-3_0156_OG_M1_M8_GNG_G3 → 0.2 GDP + PAS_chr1-3_0156_OG_M1_M8_GNG_G4  (Golgi)

4537. PAS chr1-3 0156 OG M1 M8 GLNG Golgi N linked glycosylation II sec Mnn2pC complex (PAS_chr1-3_0156_GLNG_Golgi_N_linked_glycosylation_II_sec_Mnn2pC_complex)
   0.2 GDP-D-mannose + PAS_chr1-3_0156_OG_M1_M8_GNG_G3 → 0.2 GDP + PAS_chr1-3_0156_OG_M1_M8_GNG_G4  (Golgi)

4538. PAS_chr1-3_0185 folding into m (PAS_chr1-3_0185_folding_m)
   PAS_chr1-3_0185_peptide → PAS_chr1-3_0185_folding  (mitochondrion)

4539. PAS_chr1-3_0185 Misfolding (PAS_chr1-3_0185_misfold_m)
   PAS_chr1-3_0185_folding → PAS_chr1-3_0185_misfolding  (mitochondrion)

4540. PAS_chr1-3_0185 Misfolding (PAS_chr1-3_0185_degradation_misfolding_m)
   PAS_chr1-3_0185_misfolding → PAS_chr1-3_0185_subunit  (mitochondrion)

4541. PAS_chr1-3_0190 folding into m (PAS_chr1-3_0190_folding_m)
   PAS_chr1-3_0190_peptide → PAS_chr1-3_0190_folding  (mitochondrion)

4542. PAS_chr1-3_0190 Misfolding (PAS_chr1-3_0190_misfold_m)
   PAS_chr1-3_0190_folding → PAS_chr1-3_0190_misfolding  (mitochondrion)

4543. PAS_chr1-3_0190 Misfolding (PAS_chr1-3_0190_degradation_misfolding_m)
   PAS_chr1-3_0190_misfolding → PAS_chr1-3_0190_subunit  (mitochondrion)

4544. PAS_chr1-3_0194 folding into m (PAS_chr1-3_0194_folding_m)
   PAS_chr1-3_0194_peptide → PAS_chr1-3_0194_folding  (mitochondrion)

4545. PAS_chr1-3_0194 Misfolding (PAS_chr1-3_0194_misfold_m)
   PAS_chr1-3_0194_folding → PAS_chr1-3_0194_misfolding  (mitochondrion)

4546. PAS_chr1-3_0194 Misfolding (PAS_chr1-3_0194_degradation_misfolding_m)
   PAS_chr1-3_0194_misfolding → PAS_chr1-3_0194_subunit  (mitochondrion)

4547. PAS_chr1-3_0206 folding into vm (PAS_chr1-3_0206_folding_vm)
   PAS_chr1-3_0206_peptide → PAS_chr1-3_0206_folding  (vacuolar membrane)

4548. PAS_chr1-3_0206 Misfolding (PAS_chr1-3_0206_misfold_vm)
   PAS_chr1-3_0206_folding → PAS_chr1-3_0206_misfolding  (vacuolar membrane)

4549. PAS_chr1-3_0206 Misfolding (PAS_chr1-3_0206_degradation_misfolding_vm)
   PAS_chr1-3_0206_misfolding → PAS_chr1-3_0206_subunit  (vacuolar membrane)

4550. PAS_chr1-3_0210 folding into m (PAS_chr1-3_0210_folding_m)
   PAS_chr1-3_0210_peptide → PAS_chr1-3_0210_folding  (mitochondrion)

4551. PAS_chr1-3_0210 Misfolding (PAS_chr1-3_0210_misfold_m)
   PAS_chr1-3_0210_folding → PAS_chr1-3_0210_misfolding  (mitochondrion)

4552. PAS_chr1-3_0210 Misfolding (PAS_chr1-3_0210_degradation_misfolding_m)
   PAS_chr1-3_0210_misfolding → PAS_chr1-3_0210_subunit  (mitochondrion)

4553. PAS_chr1-3_0212_degradation_misfolding_c
   PAS_chr1-3_0212_misfolding → PAS_chr1-3_0212_subunit  (cytoplasm)

4554. r_PAS_chr1-3_0212_subunit_degradation
   608 H2O + 608 ATP + PAS_chr1-3_0212_subunit → 608 H+ + 608 Phosphate + 21 L-Glutamine + 24 L-Glutamate + 608 ADP + 13 L-Methionine + 27 L-Serine + 28 L-Alanine + 28 L-Aspartate + 21 Glycine + 18 L-Asparagine + 21 L-Arginine + 9 L-Tryptophan + 21 L-Phenylalanine + 28 L-Lysine + 19 L-Tyrosine + 34 L-Threonine + 6 L-Cysteine + 43 L-Leucine + 16 L-Histidine + 37 L-Valine + 26 L-Proline + 29 L-Isoleucine  (cytoplasm)

4555. PAS chr1-3 0212 OG M1 GLOG Golgi O linked manosylation I sec KTR complex (PAS_chr1-3_0212_GLOG_Golgi_O_linked_manosylation_I_sec_KTR_complex)
   2 GDP-D-mannose + PAS_chr1-3_0212_OG_M1 → 2 GDP + PAS_chr1-3_0212_OG_M1_GOG_G1  (Golgi)

4556. PAS_chr1-3_0212_OG_M1_GOG_G1 Mature (PAS_chr1-3_0212_Mature)
   PAS_chr1-3_0212_OG_M1_GOG_G1 → PAS_chr1-3_0212_OG_M1_GOG_G1_mature  (Golgi)

4557. PAS chr1-3 0218 ERAD misfold sec Kar2p complex (PAS_chr1-3_0218_misfold_ERAD_sec_Kar2p_complex)
   9 ATP + 9 H2O + PAS_chr1-3_0218 → 9 ADP + 9 Phosphate + 9 H+ + PAS_chr1-3_0218_misf  (endoplasmic reticulum)

4558. PAS_chr1-3_0218_ERAD2B
   PAS_chr1-3_0218_misf → PAS_chr1-3_0218_misf_G1  (endoplasmic reticulum)

4559. PAS_chr1-3_0218_ER no real function3 (PAS_chr1-3_0218_ERAD3B)
   PAS_chr1-3_0218_misf_G1 → PAS_chr1-3_0218_misf_G2  (endoplasmic reticulum)

4560. PAS_chr1-3_0218_ER no real function4 (PAS_chr1-3_0218_ERAD4B)
   PAS_chr1-3_0218_misf_G2 → PAS_chr1-3_0218_misf_G3  (endoplasmic reticulum)

4561. PAS chr1-3 0218 GPImisfoldII (PAS_chr1-3_0218_ERAD5B)
   PAS_chr1-3_0218_misf_G3 → PAS_chr1-3_0218_misf_G4  (endoplasmic reticulum)

4562. PAS chr1-3 0218 sec Ubc6p Ubc7p Hrd1p Hrd3p Der1p complex (PAS_chr1-3_0218_ERADM_sec_Ubc6p_Ubc7p_Hrd1p_Hrd3p_Der1p_complex)
   PAS_chr1-3_0218_misf_G4 → PAS_chr1-3_0218_misf_G5  (endoplasmic reticulum)

4563. PAS_chr1-3_0218_ERADM2_sec_Ubc6p_Ubc7p_Doa10p_complex
   PAS_chr1-3_0218_misf_G4 → PAS_chr1-3_0218_misf_G5  (endoplasmic reticulum)

4564. PAS_chr1-3_0218_cycle_accumulation
   PAS_chr1-3_0218_misf → PAS_chr1-3_0218_misf2  (endoplasmic reticulum)

4565. PAS chr1-3 0218 cycle accumulation sec acc kar2p complex (PAS_chr1-3_0218_cycle_accumulation_sec_acc_Kar2p_complex)
   90 ATP + 90 H2O + PAS_chr1-3_0218_misf2 → 90 ADP + 90 Phosphate + 90 H+ + PAS_chr1-3_0218_misfolding_acc  (endoplasmic reticulum)

4566. PAS chr1-3 0218 ERAD sec Dsk2p Rad23p Uba1p complex (PAS_chr1-3_0218_ERAD7C_sec_Dsk2p_Rad23p_Uba1p_complex)
   PAS_chr1-3_0218_misf_G6 → PAS_chr1-3_0218_misfolding  (cytoplasm)

4567. PAS_chr1-3_0218_degradation_misfolding_c
   PAS_chr1-3_0218_misfolding → PAS_chr1-3_0218_subunit  (cytoplasm)

4568. r_PAS_chr1-3_0218_subunit_degradation
   447 H2O + 447 ATP + PAS_chr1-3_0218_subunit → 447 H+ + 447 Phosphate + 9 L-Glutamine + 14 L-Glutamate + 447 ADP + 9 L-Methionine + 29 L-Serine + 17 L-Alanine + 28 L-Aspartate + 15 Glycine + 17 L-Asparagine + 17 L-Arginine + 7 L-Tryptophan + 18 L-Phenylalanine + 24 L-Lysine + 16 L-Tyrosine + 14 L-Threonine + 3 L-Cysteine + 29 L-Leucine + 8 L-Histidine + 17 L-Valine + 18 L-Proline + 36 L-Isoleucine  (cytoplasm)

4569. PAS_chr1-3_0218_COPII_TransM_ERGL1B_sec_Sec12p_Sar1p_Sec23p_Sec24p_Bet1p_Bos1p_complex Pre budding complex forming for soluble proteins (PAS_chr1-3_0218_COPII_TransM_ERGL1B_sec_Sec12p_Sar1p_Sec23p_Sec24p_Bet1p_Bos1p_complex)
   H2O + GTP + PAS_chr1-3_0218 → Phosphate + H+ + GDP + PAS_chr1-3_0218_COP_coated  (endoplasmic reticulum)

4570. PAS_chr1-3_0218_COPII_TransM_ERGL1B_sec_Sec12p_Sar1p_Shl23p_Lst1p_Bet1p_Bos1p_complex Pre budding complex forming for soluble proteins (PAS_chr1-3_0218_COPII_TransM_ERGL1B_sec_Sec12p_Sar1p_Shl23p_Lst1p_Bet1p_Bos1p_complex)
   H2O + GTP + PAS_chr1-3_0218 → Phosphate + H+ + GDP + PAS_chr1-3_0218_COP_coated  (endoplasmic reticulum)

4571. PAS_chr1-3_0218 Mature (PAS_chr1-3_0218_Mature)
   PAS_chr1-3_0218 → PAS_chr1-3_0218_mature  (Golgi)

4572. PAS_chr1-3_0220 folding into m (PAS_chr1-3_0220_folding_m)
   PAS_chr1-3_0220_peptide → PAS_chr1-3_0220_folding  (mitochondrion)

4573. PAS_chr1-3_0220 Misfolding (PAS_chr1-3_0220_misfold_m)
   PAS_chr1-3_0220_folding → PAS_chr1-3_0220_misfolding  (mitochondrion)

4574. PAS_chr1-3_0220 Misfolding (PAS_chr1-3_0220_degradation_misfolding_m)
   PAS_chr1-3_0220_misfolding → PAS_chr1-3_0220_subunit  (mitochondrion)

4575. PAS_chr1-3_0225_degradation_misfolding_c
   PAS_chr1-3_0225_misfolding → PAS_chr1-3_0225_subunit  (cytoplasm)

4576. r_PAS_chr1-3_0225_subunit_degradation
   2250 H2O + 2250 ATP + PAS_chr1-3_0225_subunit → 2250 H+ + 2250 Phosphate + 65 L-Glutamine + 87 L-Glutamate + 2250 ADP + 32 L-Methionine + 134 L-Serine + 81 L-Alanine + 68 L-Aspartate + 85 Glycine + 80 L-Asparagine + 85 L-Arginine + 36 L-Tryptophan + 126 L-Phenylalanine + 77 L-Lysine + 87 L-Tyrosine + 94 L-Threonine + 29 L-Cysteine + 203 L-Leucine + 39 L-Histidine + 104 L-Valine + 70 L-Proline + 150 L-Isoleucine  (cytoplasm)

4577. PAS chr1-3 0225 OG M1 M8 GLNG Golgi N linked glycosylation I sec Och1p complex (PAS_chr1-3_0225_GLNG_Golgi_N_linked_glycosylation_I_sec_Och1p_complex)
   GDP-D-mannose + PAS_chr1-3_0225_OG_M1_M8 → GDP + PAS_chr1-3_0225_OG_M1_M8_GNG_G1  (Golgi)

4578. PAS chr1-3 0225 OG M1 M8 GLNG Golgi N linked glycosylation II sec MPOLI complex (PAS_chr1-3_0225_GLNG_Golgi_N_linked_glycosylation_II_sec_MPOLI_complex)
   1.8 GDP-D-mannose + PAS_chr1-3_0225_OG_M1_M8_GNG_G1 → 1.8 GDP + PAS_chr1-3_0225_OG_M1_M8_GNG_G2  (Golgi)

4579. PAS chr1-3 0225 OG M1 M8 GLNG Golgi N linked glycosylation III sec MPoLII complex (PAS_chr1-3_0225_GLNG_Golgi_N_linked_glycosylation_III_sec_MPoLII_complex)
   6 GDP-D-mannose + PAS_chr1-3_0225_OG_M1_M8_GNG_G2 → 6 GDP + PAS_chr1-3_0225_OG_M1_M8_GNG_G3  (Golgi)

4580. PAS chr1-3 0225 OG M1 M8 GLNG Golgi N linked glycosylation II sec Mnn2pA complex (PAS_chr1-3_0225_GLNG_Golgi_N_linked_glycosylation_II_sec_Mnn2pA_complex)
   0.2 GDP-D-mannose + PAS_chr1-3_0225_OG_M1_M8_GNG_G3 → 0.2 GDP + PAS_chr1-3_0225_OG_M1_M8_GNG_G4  (Golgi)

4581. PAS chr1-3 0225 OG M1 M8 GNG G4 GLOG Golgi O linked manosylation I sec KTR complex (PAS_chr1-3_0225_GLOG_Golgi_O_linked_manosylation_I_sec_KTR_complex)
   2 GDP-D-mannose + PAS_chr1-3_0225_OG_M1_M8_GNG_G4 → 2 GDP + PAS_chr1-3_0225_OG_M1_M8_GNG_G4_GOG_G1  (Golgi)

4582. PAS_chr1-3_0225_OG_M1_M8_GNG_G4_GOG_G1 Mature (PAS_chr1-3_0225_Mature)
   PAS_chr1-3_0225_OG_M1_M8_GNG_G4_GOG_G1 → PAS_chr1-3_0225_OG_M1_M8_GNG_G4_GOG_G1_mature  (Golgi)

4583. PAS chr1-3 0225 OG M1 M8 GLNG Golgi N linked glycosylation II sec Mnn2pB complex (PAS_chr1-3_0225_GLNG_Golgi_N_linked_glycosylation_II_sec_Mnn2pB_complex)
   0.2 GDP-D-mannose + PAS_chr1-3_0225_OG_M1_M8_GNG_G3 → 0.2 GDP + PAS_chr1-3_0225_OG_M1_M8_GNG_G4  (Golgi)

4584. PAS chr1-3 0225 OG M1 M8 GLNG Golgi N linked glycosylation II sec Mnn2pC complex (PAS_chr1-3_0225_GLNG_Golgi_N_linked_glycosylation_II_sec_Mnn2pC_complex)
   0.2 GDP-D-mannose + PAS_chr1-3_0225_OG_M1_M8_GNG_G3 → 0.2 GDP + PAS_chr1-3_0225_OG_M1_M8_GNG_G4  (Golgi)

4585. PAS_chr1-3_0226_degradation_misfolding_c
   PAS_chr1-3_0226_misfolding → PAS_chr1-3_0226_subunit  (cytoplasm)

4586. r_PAS_chr1-3_0226_subunit_degradation
   674 H2O + 674 ATP + PAS_chr1-3_0226_subunit → 674 H+ + 674 Phosphate + 13 L-Glutamine + 28 L-Glutamate + 674 ADP + 12 L-Methionine + 73 L-Serine + 46 L-Alanine + 45 L-Aspartate + 42 Glycine + 26 L-Asparagine + 7 L-Arginine + 5 L-Tryptophan + 22 L-Phenylalanine + 20 L-Lysine + 27 L-Tyrosine + 38 L-Threonine + 14 L-Cysteine + 29 L-Leucine + L-Histidine + 34 L-Valine + 14 L-Proline + 24 L-Isoleucine  (cytoplasm)

4587. PAS chr1-3 0226 GPI G6 M8 GLNG Golgi N linked glycosylation I sec Och1p complex (PAS_chr1-3_0226_GLNG_Golgi_N_linked_glycosylation_I_sec_Och1p_complex)
   GDP-D-mannose + PAS_chr1-3_0226_GPI_G6_M8 → GDP + PAS_chr1-3_0226_GPI_G6_M8_GNG_G1  (Golgi)

4588. PAS chr1-3 0226 GPI G6 M8 GLNG Golgi N linked glycosylation II sec MPOLI complex (PAS_chr1-3_0226_GLNG_Golgi_N_linked_glycosylation_II_sec_MPOLI_complex)
   1.8 GDP-D-mannose + PAS_chr1-3_0226_GPI_G6_M8_GNG_G1 → 1.8 GDP + PAS_chr1-3_0226_GPI_G6_M8_GNG_G2  (Golgi)

4589. PAS chr1-3 0226 GPI G6 M8 GLNG Golgi N linked glycosylation III sec MPoLII complex (PAS_chr1-3_0226_GLNG_Golgi_N_linked_glycosylation_III_sec_MPoLII_complex)
   6 GDP-D-mannose + PAS_chr1-3_0226_GPI_G6_M8_GNG_G2 → 6 GDP + PAS_chr1-3_0226_GPI_G6_M8_GNG_G3  (Golgi)

4590. PAS chr1-3 0226 GPI G6 M8 GLNG Golgi N linked glycosylation II sec Mnn2pA complex (PAS_chr1-3_0226_GLNG_Golgi_N_linked_glycosylation_II_sec_Mnn2pA_complex)
   0.2 GDP-D-mannose + PAS_chr1-3_0226_GPI_G6_M8_GNG_G3 → 0.2 GDP + PAS_chr1-3_0226_GPI_G6_M8_GNG_G4  (Golgi)

4591. PAS_chr1-3_0226_GPI_G6_M8_GNG_G4 Mature (PAS_chr1-3_0226_Mature)
   PAS_chr1-3_0226_GPI_G6_M8_GNG_G4 → PAS_chr1-3_0226_GPI_G6_M8_GNG_G4_mature  (Golgi)

4592. PAS chr1-3 0226 GPI G6 M8 GLNG Golgi N linked glycosylation II sec Mnn2pB complex (PAS_chr1-3_0226_GLNG_Golgi_N_linked_glycosylation_II_sec_Mnn2pB_complex)
   0.2 GDP-D-mannose + PAS_chr1-3_0226_GPI_G6_M8_GNG_G3 → 0.2 GDP + PAS_chr1-3_0226_GPI_G6_M8_GNG_G4  (Golgi)

4593. PAS chr1-3 0226 GPI G6 M8 GLNG Golgi N linked glycosylation II sec Mnn2pC complex (PAS_chr1-3_0226_GLNG_Golgi_N_linked_glycosylation_II_sec_Mnn2pC_complex)
   0.2 GDP-D-mannose + PAS_chr1-3_0226_GPI_G6_M8_GNG_G3 → 0.2 GDP + PAS_chr1-3_0226_GPI_G6_M8_GNG_G4  (Golgi)

4594. PAS chr1-3 0235 ERAD misfold sec Kar2p complex (PAS_chr1-3_0235_misfold_ERAD_sec_Kar2p_complex)
   10 ATP + 10 H2O + PAS_chr1-3_0235 → 10 ADP + 10 Phosphate + 10 H+ + PAS_chr1-3_0235_misf  (endoplasmic reticulum)

4595. PAS_chr1-3_0235_ERAD2B
   PAS_chr1-3_0235_misf → PAS_chr1-3_0235_misf_G1  (endoplasmic reticulum)

4596. PAS_chr1-3_0235_ER no real function3 (PAS_chr1-3_0235_ERAD3B)
   PAS_chr1-3_0235_misf_G1 → PAS_chr1-3_0235_misf_G2  (endoplasmic reticulum)

4597. PAS_chr1-3_0235_ER no real function4 (PAS_chr1-3_0235_ERAD4B)
   PAS_chr1-3_0235_misf_G2 → PAS_chr1-3_0235_misf_G3  (endoplasmic reticulum)

4598. PAS chr1-3 0235 GPImisfoldII (PAS_chr1-3_0235_ERAD5B)
   PAS_chr1-3_0235_misf_G3 → PAS_chr1-3_0235_misf_G4  (endoplasmic reticulum)

4599. PAS_chr1-3_0235_Survaliancecplx formation of misfoled protein_Yos9p_Hrd3p_Hrd1p_Usa1p_Der1p (PAS_chr1-3_0235_ERADL_sec_Ubc6p_Ubc7p_Yos9p_Hrd1p_Hrd3p_Der1p_Usa1p_complex)
   PAS_chr1-3_0235_misf_G4 → PAS_chr1-3_0235_misf_G5  (endoplasmic reticulum)

4600. PAS_chr1-3_0235_cycle_accumulation
   PAS_chr1-3_0235_misf → PAS_chr1-3_0235_misf2  (endoplasmic reticulum)

4601. PAS chr1-3 0235 cycle accumulation sec acc kar2p complex (PAS_chr1-3_0235_cycle_accumulation_sec_acc_Kar2p_complex)
   100 ATP + 100 H2O + PAS_chr1-3_0235_misf2 → 100 ADP + 100 Phosphate + 100 H+ + PAS_chr1-3_0235_misfolding_acc  (endoplasmic reticulum)

4602. PAS chr1-3 0235 ERAD sec Dsk2p Rad23p Uba1p complex (PAS_chr1-3_0235_ERAD7C_sec_Dsk2p_Rad23p_Uba1p_complex)
   PAS_chr1-3_0235_misf_G6 → PAS_chr1-3_0235_misfolding  (cytoplasm)

4603. PAS_chr1-3_0235_degradation_misfolding_c
   PAS_chr1-3_0235_misfolding → PAS_chr1-3_0235_subunit  (cytoplasm)

4604. r_PAS_chr1-3_0235_subunit_degradation
   494 H2O + 494 ATP + PAS_chr1-3_0235_subunit → 494 H+ + 494 Phosphate + 11 L-Glutamine + 23 L-Glutamate + 494 ADP + 6 L-Methionine + 33 L-Serine + 13 L-Alanine + 22 L-Aspartate + 15 Glycine + 24 L-Asparagine + 21 L-Arginine + L-Tryptophan + 20 L-Phenylalanine + 19 L-Lysine + 22 L-Tyrosine + 28 L-Threonine + 5 L-Cysteine + 41 L-Leucine + 9 L-Histidine + 28 L-Valine + 15 L-Proline + 25 L-Isoleucine  (cytoplasm)

4605. PAS_chr1-3_0235_s_COPII_normal_ERGL1A_sec_Sec12p_Sar1p_Sec23p_Sec24p_Erv29p_Bet1p_Bos1p_complex Pre budding complex forming for soluble proteins (PAS_chr1-3_0235_COPII_normal_ERGL1A_sec_Sec12p_Sar1p_Sec23p_Sec24p_Erv29p_Bet1p_Bos1p_complex)
   H2O + GTP + PAS_chr1-3_0235 → Phosphate + H+ + GDP + PAS_chr1-3_0235_COP_coated  (endoplasmic reticulum)

4606. PAS_chr1-3_0235_s_COPII_normal_ERGL1A_sec_Sec12p_Sar1p_Shl23p_Lst1p_Erv29p_Bet1p_Bos1p_complex Pre budding complex forming for soluble proteins (PAS_chr1-3_0235_COPII_normal_ERGL1A_sec_Sec12p_Sar1p_Shl23p_Lst1p_Erv29p_Bet1p_Bos1p_complex)
   H2O + GTP + PAS_chr1-3_0235 → Phosphate + H+ + GDP + PAS_chr1-3_0235_COP_coated  (endoplasmic reticulum)

4607. PAS_chr1-3_0235 Mature (PAS_chr1-3_0235_Mature)
   PAS_chr1-3_0235 → PAS_chr1-3_0235_mature  (Golgi)

4608. PAS_chr1-3_0235_mature_GLER3_final demand (PAS_chr1-3_0235_GLER3_Final_demand)
   PAS_chr1-3_0235_mature → PAS_chr1-3_0235_folding  (endoplasmic reticulum)

4609. PAS_chr1-3_0238 folding into m (PAS_chr1-3_0238_folding_m)
   PAS_chr1-3_0238_peptide → PAS_chr1-3_0238_folding  (mitochondrion)

4610. PAS_chr1-3_0238 Misfolding (PAS_chr1-3_0238_misfold_m)
   PAS_chr1-3_0238_folding → PAS_chr1-3_0238_misfolding  (mitochondrion)

4611. PAS_chr1-3_0238 Misfolding (PAS_chr1-3_0238_degradation_misfolding_m)
   PAS_chr1-3_0238_misfolding → PAS_chr1-3_0238_subunit  (mitochondrion)

4612. PAS_chr1-3_0244 folding into m (PAS_chr1-3_0244_folding_m)
   PAS_chr1-3_0244_peptide → PAS_chr1-3_0244_folding  (mitochondrion)

4613. PAS_chr1-3_0244 Misfolding (PAS_chr1-3_0244_misfold_m)
   PAS_chr1-3_0244_folding → PAS_chr1-3_0244_misfolding  (mitochondrion)

4614. PAS_chr1-3_0244 Misfolding (PAS_chr1-3_0244_degradation_misfolding_m)
   PAS_chr1-3_0244_misfolding → PAS_chr1-3_0244_subunit  (mitochondrion)

4615. PAS chr1-3 0248 ERAD misfold sec Kar2p complex (PAS_chr1-3_0248_misfold_ERAD_sec_Kar2p_complex)
   6 ATP + 6 H2O + PAS_chr1-3_0248 → 6 ADP + 6 Phosphate + 6 H+ + PAS_chr1-3_0248_misf  (endoplasmic reticulum)

4616. PAS_chr1-3_0248_ERAD2B
   PAS_chr1-3_0248_misf → PAS_chr1-3_0248_misf_G1  (endoplasmic reticulum)

4617. PAS_chr1-3_0248_ER no real function3 (PAS_chr1-3_0248_ERAD3B)
   PAS_chr1-3_0248_misf_G1 → PAS_chr1-3_0248_misf_G2  (endoplasmic reticulum)

4618. PAS_chr1-3_0248_ER no real function4 (PAS_chr1-3_0248_ERAD4B)
   PAS_chr1-3_0248_misf_G2 → PAS_chr1-3_0248_misf_G3  (endoplasmic reticulum)

4619. PAS chr1-3 0248 GPImisfoldII (PAS_chr1-3_0248_ERAD5B)
   PAS_chr1-3_0248_misf_G3 → PAS_chr1-3_0248_misf_G4  (endoplasmic reticulum)

4620. PAS chr1-3 0248 sec Ubc6p Ubc7p Hrd1p Hrd3p Der1p complex (PAS_chr1-3_0248_ERADM_sec_Ubc6p_Ubc7p_Hrd1p_Hrd3p_Der1p_complex)
   PAS_chr1-3_0248_misf_G4 → PAS_chr1-3_0248_misf_G5  (endoplasmic reticulum)

4621. PAS_chr1-3_0248_ERADM2_sec_Ubc6p_Ubc7p_Doa10p_complex
   PAS_chr1-3_0248_misf_G4 → PAS_chr1-3_0248_misf_G5  (endoplasmic reticulum)

4622. PAS_chr1-3_0248_cycle_accumulation
   PAS_chr1-3_0248_misf → PAS_chr1-3_0248_misf2  (endoplasmic reticulum)

4623. PAS chr1-3 0248 cycle accumulation sec acc kar2p complex (PAS_chr1-3_0248_cycle_accumulation_sec_acc_Kar2p_complex)
   60 ATP + 60 H2O + PAS_chr1-3_0248_misf2 → 60 ADP + 60 Phosphate + 60 H+ + PAS_chr1-3_0248_misfolding_acc  (endoplasmic reticulum)

4624. PAS chr1-3 0248 ERAD sec Dsk2p Rad23p Uba1p complex (PAS_chr1-3_0248_ERAD7C_sec_Dsk2p_Rad23p_Uba1p_complex)
   PAS_chr1-3_0248_misf_G6 → PAS_chr1-3_0248_misfolding  (cytoplasm)

4625. PAS_chr1-3_0248_degradation_misfolding_c
   PAS_chr1-3_0248_misfolding → PAS_chr1-3_0248_subunit  (cytoplasm)

4626. r_PAS_chr1-3_0248_subunit_degradation
   301 H2O + 301 ATP + PAS_chr1-3_0248_subunit → 301 H+ + 301 Phosphate + 11 L-Glutamine + 14 L-Glutamate + 301 ADP + L-Methionine + 26 L-Serine + 14 L-Alanine + 8 L-Aspartate + 18 Glycine + 5 L-Asparagine + 7 L-Arginine + 2 L-Tryptophan + 14 L-Phenylalanine + 17 L-Lysine + 6 L-Tyrosine + 11 L-Threonine + L-Cysteine + 26 L-Leucine + 2 L-Histidine + 18 L-Valine + 10 L-Proline + 22 L-Isoleucine  (cytoplasm)

4627. PAS_chr1-3_0248_COPII_TransM_ERGL1B_sec_Sec12p_Sar1p_Sec23p_Sec24p_Bet1p_Bos1p_complex Pre budding complex forming for soluble proteins (PAS_chr1-3_0248_COPII_TransM_ERGL1B_sec_Sec12p_Sar1p_Sec23p_Sec24p_Bet1p_Bos1p_complex)
   H2O + GTP + PAS_chr1-3_0248 → Phosphate + H+ + GDP + PAS_chr1-3_0248_COP_coated  (endoplasmic reticulum)

4628. PAS_chr1-3_0248_COPII_TransM_ERGL1B_sec_Sec12p_Sar1p_Shl23p_Lst1p_Bet1p_Bos1p_complex Pre budding complex forming for soluble proteins (PAS_chr1-3_0248_COPII_TransM_ERGL1B_sec_Sec12p_Sar1p_Shl23p_Lst1p_Bet1p_Bos1p_complex)
   H2O + GTP + PAS_chr1-3_0248 → Phosphate + H+ + GDP + PAS_chr1-3_0248_COP_coated  (endoplasmic reticulum)

4629. PAS_chr1-3_0248 Mature (PAS_chr1-3_0248_Mature)
   PAS_chr1-3_0248 → PAS_chr1-3_0248_mature  (Golgi)

4630. PAS_chr1-3_0250 folding into m (PAS_chr1-3_0250_folding_m)
   PAS_chr1-3_0250_peptide → PAS_chr1-3_0250_folding  (mitochondrion)

4631. PAS_chr1-3_0250 Misfolding (PAS_chr1-3_0250_misfold_m)
   PAS_chr1-3_0250_folding → PAS_chr1-3_0250_misfolding  (mitochondrion)

4632. PAS_chr1-3_0250 Misfolding (PAS_chr1-3_0250_degradation_misfolding_m)
   PAS_chr1-3_0250_misfolding → PAS_chr1-3_0250_subunit  (mitochondrion)

4633. PAS chr1-3 0251 ERAD misfold sec Kar2p complex (PAS_chr1-3_0251_misfold_ERAD_sec_Kar2p_complex)
   10 ATP + 10 H2O + PAS_chr1-3_0251 → 10 ADP + 10 Phosphate + 10 H+ + PAS_chr1-3_0251_misf  (endoplasmic reticulum)

4634. PAS_chr1-3_0251_ERAD2B
   PAS_chr1-3_0251_misf → PAS_chr1-3_0251_misf_G1  (endoplasmic reticulum)

4635. PAS_chr1-3_0251_ER no real function3 (PAS_chr1-3_0251_ERAD3B)
   PAS_chr1-3_0251_misf_G1 → PAS_chr1-3_0251_misf_G2  (endoplasmic reticulum)

4636. PAS_chr1-3_0251_ER no real function4 (PAS_chr1-3_0251_ERAD4B)
   PAS_chr1-3_0251_misf_G2 → PAS_chr1-3_0251_misf_G3  (endoplasmic reticulum)

4637. PAS chr1-3 0251 GPImisfoldII (PAS_chr1-3_0251_ERAD5B)
   PAS_chr1-3_0251_misf_G3 → PAS_chr1-3_0251_misf_G4  (endoplasmic reticulum)

4638. PAS chr1-3 0251 sec Ubc6p Ubc7p Hrd1p Hrd3p Der1p complex (PAS_chr1-3_0251_ERADM_sec_Ubc6p_Ubc7p_Hrd1p_Hrd3p_Der1p_complex)
   PAS_chr1-3_0251_misf_G4 → PAS_chr1-3_0251_misf_G5  (endoplasmic reticulum)

4639. PAS_chr1-3_0251_ERADM2_sec_Ubc6p_Ubc7p_Doa10p_complex
   PAS_chr1-3_0251_misf_G4 → PAS_chr1-3_0251_misf_G5  (endoplasmic reticulum)

4640. PAS_chr1-3_0251_cycle_accumulation
   PAS_chr1-3_0251_misf → PAS_chr1-3_0251_misf2  (endoplasmic reticulum)

4641. PAS chr1-3 0251 cycle accumulation sec acc kar2p complex (PAS_chr1-3_0251_cycle_accumulation_sec_acc_Kar2p_complex)
   100 ATP + 100 H2O + PAS_chr1-3_0251_misf2 → 100 ADP + 100 Phosphate + 100 H+ + PAS_chr1-3_0251_misfolding_acc  (endoplasmic reticulum)

4642. PAS chr1-3 0251 ERAD sec Dsk2p Rad23p Uba1p complex (PAS_chr1-3_0251_ERAD7C_sec_Dsk2p_Rad23p_Uba1p_complex)
   PAS_chr1-3_0251_misf_G6 → PAS_chr1-3_0251_misfolding  (cytoplasm)

4643. PAS_chr1-3_0251_degradation_misfolding_c
   PAS_chr1-3_0251_misfolding → PAS_chr1-3_0251_subunit  (cytoplasm)

4644. r_PAS_chr1-3_0251_subunit_degradation
   497 H2O + 497 ATP + PAS_chr1-3_0251_subunit → 497 H+ + 497 Phosphate + 14 L-Glutamine + 23 L-Glutamate + 497 ADP + 8 L-Methionine + 28 L-Serine + 22 L-Alanine + 26 L-Aspartate + 27 Glycine + 13 L-Asparagine + 20 L-Arginine + 11 L-Tryptophan + 19 L-Phenylalanine + 17 L-Lysine + 16 L-Tyrosine + 18 L-Threonine + 2 L-Cysteine + 40 L-Leucine + 13 L-Histidine + 19 L-Valine + 25 L-Proline + 23 L-Isoleucine  (cytoplasm)

4645. PAS_chr1-3_0251_COPII_TransM_ERGL1B_sec_Sec12p_Sar1p_Sec23p_Sec24p_Bet1p_Bos1p_complex Pre budding complex forming for soluble proteins (PAS_chr1-3_0251_COPII_TransM_ERGL1B_sec_Sec12p_Sar1p_Sec23p_Sec24p_Bet1p_Bos1p_complex)
   H2O + GTP + PAS_chr1-3_0251 → Phosphate + H+ + GDP + PAS_chr1-3_0251_COP_coated  (endoplasmic reticulum)

4646. PAS_chr1-3_0251_COPII_TransM_ERGL1B_sec_Sec12p_Sar1p_Shl23p_Lst1p_Bet1p_Bos1p_complex Pre budding complex forming for soluble proteins (PAS_chr1-3_0251_COPII_TransM_ERGL1B_sec_Sec12p_Sar1p_Shl23p_Lst1p_Bet1p_Bos1p_complex)
   H2O + GTP + PAS_chr1-3_0251 → Phosphate + H+ + GDP + PAS_chr1-3_0251_COP_coated  (endoplasmic reticulum)

4647. PAS_chr1-3_0251 Mature (PAS_chr1-3_0251_Mature)
   PAS_chr1-3_0251 → PAS_chr1-3_0251_mature  (Golgi)

4648. PAS_chr1-3_0269 folding into m (PAS_chr1-3_0269_folding_m)
   PAS_chr1-3_0269_peptide → PAS_chr1-3_0269_folding  (mitochondrion)

4649. PAS_chr1-3_0269 Misfolding (PAS_chr1-3_0269_misfold_m)
   PAS_chr1-3_0269_folding → PAS_chr1-3_0269_misfolding  (mitochondrion)

4650. PAS_chr1-3_0269 Misfolding (PAS_chr1-3_0269_degradation_misfolding_m)
   PAS_chr1-3_0269_misfolding → PAS_chr1-3_0269_subunit  (mitochondrion)

4651. PAS_chr1-3_0271 folding into m (PAS_chr1-3_0271_folding_m)
   PAS_chr1-3_0271_peptide → PAS_chr1-3_0271_folding  (mitochondrion)

4652. PAS_chr1-3_0271 Misfolding (PAS_chr1-3_0271_misfold_m)
   PAS_chr1-3_0271_folding → PAS_chr1-3_0271_misfolding  (mitochondrion)

4653. PAS_chr1-3_0271 Misfolding (PAS_chr1-3_0271_degradation_misfolding_m)
   PAS_chr1-3_0271_misfolding → PAS_chr1-3_0271_subunit  (mitochondrion)

4654. PAS chr1-3 0273 ERAD misfold sec Kar2p complex (PAS_chr1-3_0273_misfold_ERAD_sec_Kar2p_complex)
   10 ATP + 10 H2O + PAS_chr1-3_0273 → 10 ADP + 10 Phosphate + 10 H+ + PAS_chr1-3_0273_misf  (endoplasmic reticulum)

4655. PAS_chr1-3_0273_ERAD2B
   PAS_chr1-3_0273_misf → PAS_chr1-3_0273_misf_G1  (endoplasmic reticulum)

4656. PAS_chr1-3_0273_ER no real function3 (PAS_chr1-3_0273_ERAD3B)
   PAS_chr1-3_0273_misf_G1 → PAS_chr1-3_0273_misf_G2  (endoplasmic reticulum)

4657. PAS_chr1-3_0273_ER no real function4 (PAS_chr1-3_0273_ERAD4B)
   PAS_chr1-3_0273_misf_G2 → PAS_chr1-3_0273_misf_G3  (endoplasmic reticulum)

4658. PAS chr1-3 0273 GPImisfoldII (PAS_chr1-3_0273_ERAD5B)
   PAS_chr1-3_0273_misf_G3 → PAS_chr1-3_0273_misf_G4  (endoplasmic reticulum)

4659. PAS_chr1-3_0273_Survaliancecplx formation of misfoled protein_Yos9p_Hrd3p_Hrd1p_Usa1p_Der1p (PAS_chr1-3_0273_ERADL_sec_Ubc6p_Ubc7p_Yos9p_Hrd1p_Hrd3p_Der1p_Usa1p_complex)
   PAS_chr1-3_0273_misf_G4 → PAS_chr1-3_0273_misf_G5  (endoplasmic reticulum)

4660. PAS_chr1-3_0273_cycle_accumulation
   PAS_chr1-3_0273_misf → PAS_chr1-3_0273_misf2  (endoplasmic reticulum)

4661. PAS chr1-3 0273 cycle accumulation sec acc kar2p complex (PAS_chr1-3_0273_cycle_accumulation_sec_acc_Kar2p_complex)
   100 ATP + 100 H2O + PAS_chr1-3_0273_misf2 → 100 ADP + 100 Phosphate + 100 H+ + PAS_chr1-3_0273_misfolding_acc  (endoplasmic reticulum)

4662. PAS chr1-3 0273 ERAD sec Dsk2p Rad23p Uba1p complex (PAS_chr1-3_0273_ERAD7C_sec_Dsk2p_Rad23p_Uba1p_complex)
   PAS_chr1-3_0273_misf_G6 → PAS_chr1-3_0273_misfolding  (cytoplasm)

4663. PAS_chr1-3_0273_degradation_misfolding_c
   PAS_chr1-3_0273_misfolding → PAS_chr1-3_0273_subunit  (cytoplasm)

4664. r_PAS_chr1-3_0273_subunit_degradation
   475 H2O + 475 ATP + PAS_chr1-3_0273_subunit → 475 H+ + 475 Phosphate + 11 L-Glutamine + 22 L-Glutamate + 475 ADP + 7 L-Methionine + 30 L-Serine + 24 L-Alanine + 22 L-Aspartate + 36 Glycine + 15 L-Asparagine + 21 L-Arginine + 3 L-Tryptophan + 16 L-Phenylalanine + 23 L-Lysine + 8 L-Tyrosine + 19 L-Threonine + 9 L-Cysteine + 28 L-Leucine + 9 L-Histidine + 28 L-Valine + 10 L-Proline + 26 L-Isoleucine  (cytoplasm)

4665. PAS_chr1-3_0273_COPII_TransM_ERGL1B_sec_Sec12p_Sar1p_Sec23p_Sec24p_Bet1p_Bos1p_complex Pre budding complex forming for soluble proteins (PAS_chr1-3_0273_COPII_TransM_ERGL1B_sec_Sec12p_Sar1p_Sec23p_Sec24p_Bet1p_Bos1p_complex)
   H2O + GTP + PAS_chr1-3_0273 → Phosphate + H+ + GDP + PAS_chr1-3_0273_COP_coated  (endoplasmic reticulum)

4666. PAS_chr1-3_0273_COPII_TransM_ERGL1B_sec_Sec12p_Sar1p_Shl23p_Lst1p_Bet1p_Bos1p_complex Pre budding complex forming for soluble proteins (PAS_chr1-3_0273_COPII_TransM_ERGL1B_sec_Sec12p_Sar1p_Shl23p_Lst1p_Bet1p_Bos1p_complex)
   H2O + GTP + PAS_chr1-3_0273 → Phosphate + H+ + GDP + PAS_chr1-3_0273_COP_coated  (endoplasmic reticulum)

4667. PAS_chr1-3_0273 Mature (PAS_chr1-3_0273_Mature)
   PAS_chr1-3_0273 → PAS_chr1-3_0273_mature  (Golgi)

4668. PAS_chr1-4_0017_degradation_misfolding_c
   PAS_chr1-4_0017_misfolding → PAS_chr1-4_0017_subunit  (cytoplasm)

4669. r_PAS_chr1-4_0017_subunit_degradation
   747 H2O + 747 ATP + PAS_chr1-4_0017_subunit → 747 H+ + 747 Phosphate + 20 L-Glutamine + 35 L-Glutamate + 747 ADP + 13 L-Methionine + 47 L-Serine + 24 L-Alanine + 47 L-Aspartate + 32 Glycine + 30 L-Asparagine + 28 L-Arginine + 12 L-Tryptophan + 30 L-Phenylalanine + 27 L-Lysine + 29 L-Tyrosine + 26 L-Threonine + 5 L-Cysteine + 47 L-Leucine + 16 L-Histidine + 39 L-Valine + 32 L-Proline + 37 L-Isoleucine  (cytoplasm)

4670. PAS chr1-4 0017 OG M1 M8 GLNG Golgi N linked glycosylation I sec Och1p complex (PAS_chr1-4_0017_GLNG_Golgi_N_linked_glycosylation_I_sec_Och1p_complex)
   2 GDP-D-mannose + PAS_chr1-4_0017_OG_M1_M8 → 2 GDP + PAS_chr1-4_0017_OG_M1_M8_GNG_G1  (Golgi)

4671. PAS chr1-4 0017 OG M1 M8 GLNG Golgi N linked glycosylation II sec MPOLI complex (PAS_chr1-4_0017_GLNG_Golgi_N_linked_glycosylation_II_sec_MPOLI_complex)
   3.6 GDP-D-mannose + PAS_chr1-4_0017_OG_M1_M8_GNG_G1 → 3.6 GDP + PAS_chr1-4_0017_OG_M1_M8_GNG_G2  (Golgi)

4672. PAS chr1-4 0017 OG M1 M8 GLNG Golgi N linked glycosylation III sec MPoLII complex (PAS_chr1-4_0017_GLNG_Golgi_N_linked_glycosylation_III_sec_MPoLII_complex)
   12 GDP-D-mannose + PAS_chr1-4_0017_OG_M1_M8_GNG_G2 → 12 GDP + PAS_chr1-4_0017_OG_M1_M8_GNG_G3  (Golgi)

4673. PAS chr1-4 0017 OG M1 M8 GLNG Golgi N linked glycosylation II sec Mnn2pA complex (PAS_chr1-4_0017_GLNG_Golgi_N_linked_glycosylation_II_sec_Mnn2pA_complex)
   0.4 GDP-D-mannose + PAS_chr1-4_0017_OG_M1_M8_GNG_G3 → 0.4 GDP + PAS_chr1-4_0017_OG_M1_M8_GNG_G4  (Golgi)

4674. PAS chr1-4 0017 OG M1 M8 GNG G4 GLOG Golgi O linked manosylation I sec KTR complex (PAS_chr1-4_0017_GLOG_Golgi_O_linked_manosylation_I_sec_KTR_complex)
   4 GDP-D-mannose + PAS_chr1-4_0017_OG_M1_M8_GNG_G4 → 4 GDP + PAS_chr1-4_0017_OG_M1_M8_GNG_G4_GOG_G1  (Golgi)

4675. PAS_chr1-4_0017_OG_M1_M8_GNG_G4_GOG_G1 Mature (PAS_chr1-4_0017_Mature)
   PAS_chr1-4_0017_OG_M1_M8_GNG_G4_GOG_G1 → PAS_chr1-4_0017_OG_M1_M8_GNG_G4_GOG_G1_mature  (Golgi)

4676. PAS chr1-4 0017 OG M1 M8 GLNG Golgi N linked glycosylation II sec Mnn2pB complex (PAS_chr1-4_0017_GLNG_Golgi_N_linked_glycosylation_II_sec_Mnn2pB_complex)
   0.4 GDP-D-mannose + PAS_chr1-4_0017_OG_M1_M8_GNG_G3 → 0.4 GDP + PAS_chr1-4_0017_OG_M1_M8_GNG_G4  (Golgi)

4677. PAS chr1-4 0017 OG M1 M8 GLNG Golgi N linked glycosylation II sec Mnn2pC complex (PAS_chr1-4_0017_GLNG_Golgi_N_linked_glycosylation_II_sec_Mnn2pC_complex)
   0.4 GDP-D-mannose + PAS_chr1-4_0017_OG_M1_M8_GNG_G3 → 0.4 GDP + PAS_chr1-4_0017_OG_M1_M8_GNG_G4  (Golgi)

4678. PAS_chr1-4_0019 folding into m (PAS_chr1-4_0019_folding_m)
   PAS_chr1-4_0019_peptide → PAS_chr1-4_0019_folding  (mitochondrion)

4679. PAS_chr1-4_0019 Misfolding (PAS_chr1-4_0019_misfold_m)
   PAS_chr1-4_0019_folding → PAS_chr1-4_0019_misfolding  (mitochondrion)

4680. PAS_chr1-4_0019 Misfolding (PAS_chr1-4_0019_degradation_misfolding_m)
   PAS_chr1-4_0019_misfolding → PAS_chr1-4_0019_subunit  (mitochondrion)

4681. PAS_chr1-4_0039 folding into m (PAS_chr1-4_0039_folding_m)
   PAS_chr1-4_0039_peptide → PAS_chr1-4_0039_folding  (mitochondrion)

4682. PAS_chr1-4_0039 Misfolding (PAS_chr1-4_0039_misfold_m)
   PAS_chr1-4_0039_folding → PAS_chr1-4_0039_misfolding  (mitochondrion)

4683. PAS_chr1-4_0039 Misfolding (PAS_chr1-4_0039_degradation_misfolding_m)
   PAS_chr1-4_0039_misfolding → PAS_chr1-4_0039_subunit  (mitochondrion)

4684. PAS_chr1-4_0050_degradation_misfolding_c
   PAS_chr1-4_0050_misfolding → PAS_chr1-4_0050_subunit  (cytoplasm)

4685. r_PAS_chr1-4_0050_subunit_degradation
   518 H2O + 518 ATP + PAS_chr1-4_0050_subunit → 518 H+ + 518 Phosphate + 16 L-Glutamine + 25 L-Glutamate + 518 ADP + 14 L-Methionine + 23 L-Serine + 19 L-Alanine + 30 L-Aspartate + 18 Glycine + 23 L-Asparagine + 16 L-Arginine + 13 L-Tryptophan + 27 L-Phenylalanine + 30 L-Lysine + 28 L-Tyrosine + 24 L-Threonine + 5 L-Cysteine + 23 L-Leucine + 11 L-Histidine + 21 L-Valine + 15 L-Proline + 19 L-Isoleucine  (cytoplasm)

4686. PAS chr1-4 0050 M8 GLNG Golgi N linked glycosylation I sec Och1p complex (PAS_chr1-4_0050_GLNG_Golgi_N_linked_glycosylation_I_sec_Och1p_complex)
   GDP-D-mannose + PAS_chr1-4_0050_M8 → GDP + PAS_chr1-4_0050_M8_GNG_G1  (Golgi)

4687. PAS chr1-4 0050 M8 GLNG Golgi N linked glycosylation II sec MPOLI complex (PAS_chr1-4_0050_GLNG_Golgi_N_linked_glycosylation_II_sec_MPOLI_complex)
   1.8 GDP-D-mannose + PAS_chr1-4_0050_M8_GNG_G1 → 1.8 GDP + PAS_chr1-4_0050_M8_GNG_G2  (Golgi)

4688. PAS chr1-4 0050 M8 GLNG Golgi N linked glycosylation III sec MPoLII complex (PAS_chr1-4_0050_GLNG_Golgi_N_linked_glycosylation_III_sec_MPoLII_complex)
   6 GDP-D-mannose + PAS_chr1-4_0050_M8_GNG_G2 → 6 GDP + PAS_chr1-4_0050_M8_GNG_G3  (Golgi)

4689. PAS chr1-4 0050 M8 GLNG Golgi N linked glycosylation II sec Mnn2pA complex (PAS_chr1-4_0050_GLNG_Golgi_N_linked_glycosylation_II_sec_Mnn2pA_complex)
   0.2 GDP-D-mannose + PAS_chr1-4_0050_M8_GNG_G3 → 0.2 GDP + PAS_chr1-4_0050_M8_GNG_G4  (Golgi)

4690. PAS_chr1-4_0050_M8_GNG_G4 Mature (PAS_chr1-4_0050_Mature)
   PAS_chr1-4_0050_M8_GNG_G4 → PAS_chr1-4_0050_M8_GNG_G4_mature  (Golgi)

4691. PAS chr1-4 0050 M8 GLNG Golgi N linked glycosylation II sec Mnn2pB complex (PAS_chr1-4_0050_GLNG_Golgi_N_linked_glycosylation_II_sec_Mnn2pB_complex)
   0.2 GDP-D-mannose + PAS_chr1-4_0050_M8_GNG_G3 → 0.2 GDP + PAS_chr1-4_0050_M8_GNG_G4  (Golgi)

4692. PAS chr1-4 0050 M8 GLNG Golgi N linked glycosylation II sec Mnn2pC complex (PAS_chr1-4_0050_GLNG_Golgi_N_linked_glycosylation_II_sec_Mnn2pC_complex)
   0.2 GDP-D-mannose + PAS_chr1-4_0050_M8_GNG_G3 → 0.2 GDP + PAS_chr1-4_0050_M8_GNG_G4  (Golgi)

4693. PAS_chr1-4_0058 folding into m (PAS_chr1-4_0058_folding_m)
   PAS_chr1-4_0058_peptide → PAS_chr1-4_0058_folding  (mitochondrion)

4694. PAS_chr1-4_0058 Misfolding (PAS_chr1-4_0058_misfold_m)
   PAS_chr1-4_0058_folding → PAS_chr1-4_0058_misfolding  (mitochondrion)

4695. PAS_chr1-4_0058 Misfolding (PAS_chr1-4_0058_degradation_misfolding_m)
   PAS_chr1-4_0058_misfolding → PAS_chr1-4_0058_subunit  (mitochondrion)

4696. PAS_chr1-4_0064_degradation_misfolding_c
   PAS_chr1-4_0064_misfolding → PAS_chr1-4_0064_subunit  (cytoplasm)

4697. r_PAS_chr1-4_0064_subunit_degradation
   665 H2O + 665 ATP + PAS_chr1-4_0064_subunit → 665 H+ + 665 Phosphate + 18 L-Glutamine + 30 L-Glutamate + 665 ADP + 9 L-Methionine + 45 L-Serine + 21 L-Alanine + 22 L-Aspartate + 30 Glycine + 20 L-Asparagine + 19 L-Arginine + 6 L-Tryptophan + 26 L-Phenylalanine + 32 L-Lysine + 21 L-Tyrosine + 39 L-Threonine + 10 L-Cysteine + 54 L-Leucine + 11 L-Histidine + 40 L-Valine + 23 L-Proline + 37 L-Isoleucine  (cytoplasm)

4698. PAS chr1-4 0064 GPI G6 M8 GLNG Golgi N linked glycosylation I sec Och1p complex (PAS_chr1-4_0064_GLNG_Golgi_N_linked_glycosylation_I_sec_Och1p_complex)
   GDP-D-mannose + PAS_chr1-4_0064_GPI_G6_M8 → GDP + PAS_chr1-4_0064_GPI_G6_M8_GNG_G1  (Golgi)

4699. PAS chr1-4 0064 GPI G6 M8 GLNG Golgi N linked glycosylation II sec MPOLI complex (PAS_chr1-4_0064_GLNG_Golgi_N_linked_glycosylation_II_sec_MPOLI_complex)
   1.8 GDP-D-mannose + PAS_chr1-4_0064_GPI_G6_M8_GNG_G1 → 1.8 GDP + PAS_chr1-4_0064_GPI_G6_M8_GNG_G2  (Golgi)

4700. PAS chr1-4 0064 GPI G6 M8 GLNG Golgi N linked glycosylation III sec MPoLII complex (PAS_chr1-4_0064_GLNG_Golgi_N_linked_glycosylation_III_sec_MPoLII_complex)
   6 GDP-D-mannose + PAS_chr1-4_0064_GPI_G6_M8_GNG_G2 → 6 GDP + PAS_chr1-4_0064_GPI_G6_M8_GNG_G3  (Golgi)

4701. PAS chr1-4 0064 GPI G6 M8 GLNG Golgi N linked glycosylation II sec Mnn2pA complex (PAS_chr1-4_0064_GLNG_Golgi_N_linked_glycosylation_II_sec_Mnn2pA_complex)
   0.2 GDP-D-mannose + PAS_chr1-4_0064_GPI_G6_M8_GNG_G3 → 0.2 GDP + PAS_chr1-4_0064_GPI_G6_M8_GNG_G4  (Golgi)

4702. PAS_chr1-4_0064_GPI_G6_M8_GNG_G4 Mature (PAS_chr1-4_0064_Mature)
   PAS_chr1-4_0064_GPI_G6_M8_GNG_G4 → PAS_chr1-4_0064_GPI_G6_M8_GNG_G4_mature  (Golgi)

4703. PAS chr1-4 0064 GPI G6 M8 GLNG Golgi N linked glycosylation II sec Mnn2pB complex (PAS_chr1-4_0064_GLNG_Golgi_N_linked_glycosylation_II_sec_Mnn2pB_complex)
   0.2 GDP-D-mannose + PAS_chr1-4_0064_GPI_G6_M8_GNG_G3 → 0.2 GDP + PAS_chr1-4_0064_GPI_G6_M8_GNG_G4  (Golgi)

4704. PAS chr1-4 0064 GPI G6 M8 GLNG Golgi N linked glycosylation II sec Mnn2pC complex (PAS_chr1-4_0064_GLNG_Golgi_N_linked_glycosylation_II_sec_Mnn2pC_complex)
   0.2 GDP-D-mannose + PAS_chr1-4_0064_GPI_G6_M8_GNG_G3 → 0.2 GDP + PAS_chr1-4_0064_GPI_G6_M8_GNG_G4  (Golgi)

4705. PAS_chr1-4_0064_GPI_G6_M8_GNG_G4_mature_GLER3_final demand (PAS_chr1-4_0064_GLER3_Final_demand)
   PAS_chr1-4_0064_mature → PAS_chr1-4_0064_folding  (endoplasmic reticulum)

4706. PAS_chr1-4_0071 folding into m (PAS_chr1-4_0071_folding_m)
   PAS_chr1-4_0071_peptide → PAS_chr1-4_0071_folding  (mitochondrion)

4707. PAS_chr1-4_0071 Misfolding (PAS_chr1-4_0071_misfold_m)
   PAS_chr1-4_0071_folding → PAS_chr1-4_0071_misfolding  (mitochondrion)

4708. PAS_chr1-4_0071 Misfolding (PAS_chr1-4_0071_degradation_misfolding_m)
   PAS_chr1-4_0071_misfolding → PAS_chr1-4_0071_subunit  (mitochondrion)

4709. PAS_chr1-4_0080_degradation_misfolding_c
   PAS_chr1-4_0080_misfolding → PAS_chr1-4_0080_subunit  (cytoplasm)

4710. r_PAS_chr1-4_0080_subunit_degradation
   816 H2O + 816 ATP + PAS_chr1-4_0080_subunit → 816 H+ + 816 Phosphate + 20 L-Glutamine + 38 L-Glutamate + 816 ADP + 15 L-Methionine + 36 L-Serine + 33 L-Alanine + 37 L-Aspartate + 35 Glycine + 32 L-Asparagine + 33 L-Arginine + 9 L-Tryptophan + 39 L-Phenylalanine + 40 L-Lysine + 29 L-Tyrosine + 37 L-Threonine + 14 L-Cysteine + 52 L-Leucine + 19 L-Histidine + 55 L-Valine + 25 L-Proline + 31 L-Isoleucine  (cytoplasm)

4711. PAS chr1-4 0080 M8 GLNG Golgi N linked glycosylation I sec Och1p complex (PAS_chr1-4_0080_GLNG_Golgi_N_linked_glycosylation_I_sec_Och1p_complex)
   GDP-D-mannose + PAS_chr1-4_0080_M8 → GDP + PAS_chr1-4_0080_M8_GNG_G1  (Golgi)

4712. PAS chr1-4 0080 M8 GLNG Golgi N linked glycosylation II sec MPOLI complex (PAS_chr1-4_0080_GLNG_Golgi_N_linked_glycosylation_II_sec_MPOLI_complex)
   1.8 GDP-D-mannose + PAS_chr1-4_0080_M8_GNG_G1 → 1.8 GDP + PAS_chr1-4_0080_M8_GNG_G2  (Golgi)

4713. PAS chr1-4 0080 M8 GLNG Golgi N linked glycosylation III sec MPoLII complex (PAS_chr1-4_0080_GLNG_Golgi_N_linked_glycosylation_III_sec_MPoLII_complex)
   6 GDP-D-mannose + PAS_chr1-4_0080_M8_GNG_G2 → 6 GDP + PAS_chr1-4_0080_M8_GNG_G3  (Golgi)

4714. PAS chr1-4 0080 M8 GLNG Golgi N linked glycosylation II sec Mnn2pA complex (PAS_chr1-4_0080_GLNG_Golgi_N_linked_glycosylation_II_sec_Mnn2pA_complex)
   0.2 GDP-D-mannose + PAS_chr1-4_0080_M8_GNG_G3 → 0.2 GDP + PAS_chr1-4_0080_M8_GNG_G4  (Golgi)

4715. PAS_chr1-4_0080_M8_GNG_G4 Mature (PAS_chr1-4_0080_Mature)
   PAS_chr1-4_0080_M8_GNG_G4 → PAS_chr1-4_0080_M8_GNG_G4_mature  (Golgi)